Nitrogen metabolism in Saccharomyces cerevisiae S288C
Subsystem of The Consensus Genome-Scale Metabolic Model of Yeast (hongzhonglu/digital_cell_course), a genome-scale metabolic model of Saccharomyces cerevisiae S288C. It holds 6 reactions and 2 genes.

reaction | equation | compartment | EC | gene rule | PMID
bicarbonate formation | CO2 + H2O <-> bicarbonate + H+ | mitochondrion | - | - | -
bicarbonate formation | CO2 + H2O <-> bicarbonate + H+ | nucleus | - | - | -
bicarbonate formation | CO2 + H2O <-> bicarbonate + H+ | cytoplasm | - | NCE103 | -
bicarbonate formation | CO2 + H2O <-> bicarbonate + H+ | extracellular | - | - | -
nitric oxide, NADH2:oxygen oxidoreductase | NADH + 2 oxygen + 2 nitric oxide -> H+ + NAD + 2 nitrate | cytoplasm | 1.14.12.17 | YHB1 | -
nitric oxide, NADPH2:oxygen oxidoreductase | NADPH + 2 oxygen + 2 nitric oxide -> H+ + NADP(+) + 2 nitrate | cytoplasm | 1.14.12.17 | YHB1 | -

Genes: NCE103, YHB1